Methionine and cysteine metabolism in Escherichia coli O26 H11 str CVM9942
Subsystem of AGORA2 Escherichia coli O26 H11 str CVM9942, a genome-scale metabolic model of Escherichia coli O26 H11 str CVM9942, version 2.01. It holds 20 reactions and 22 genes.

- 5 Methyltetrahydropteroyltri L glutamate + S-Adenosyl-L-homocysteine + proton <=> S-Adenosyl-L-methionine + Tetrahydropteroyltri L glutamate in the cytosol. Methyltransferase (EC 2.1.1.-), encoded by BC14_RS18730. MetaNetX MNXR29256.
- S-Adenosyl-L-homocysteine + Water <=> Adenine + S-Ribosyl-L-homocysteine in the cytosol. S-adenosylhomocysteine nucleosidase reversible (EC 3.2.2.9), encoded by BC14_RS28150 and BC14_RS28150. MetaNetX MNXR579.
- S-Ribosyl-L-homocysteine => 4,5-dihydroxy-2,3-pentanedione + L-homocysteine in the cytosol. S-ribosylhomocysteine cleavage enzyme (EC 4.4.1.21), encoded by BC14_RS27630. MetaNetX MNXR4623.
- L-homocysteine + L-serine => L-cystathionine + Water in the cytosol. Cystathionine Beta-Synthase (EC 4.2.1.22), encoded by 1165949.3.88_7.peg or 1165949.3.94_5.peg. Rhea 10115; KEGG R01290; MetaNetX MNXR97019.
- L-cystathionine + Water => L-homocysteine + Ammonium + Pyruvate in the cytosol. cystathionine b-lyase (EC 4.4.1.8), encoded by 1165949.3.3172_18.peg. MetaNetX MNXR93712.
- 5-Methyltetrahydrofolate + L-homocysteine => proton + L-methionine + 5,6,7,8-Tetrahydrofolate in the cytosol. Methionine Synthase (EC 2.1.1.13), encoded by 1165949.3.1382.peg. Rhea 11175; KEGG R00946; MetaNetX MNXR101481.
- ATP + Water + L-methionine => S-Adenosyl-L-methionine + hydrogenphosphate + Diphosphate in the cytosol. Methionine Adenosyltransferase (EC 2.5.1.6), encoded by BC14_RS02310. Rhea 21083; KEGG R00177; MetaNetX MNXR101407.
- L-Methionine Sulfoxide + Reduced thioredoxin <=> Water + L-methionine + Oxidized thioredoxin in the cytosol. L-methionine-S-oxide reductase, reversible (EC 1.8.4.13, 1.8.4.14), encoded by BC14_RS23415. MetaNetX MNXR83306.
- O-Acetyl-L-serine + Reduced thioredoxin + thiosulfate(2-) <=> Acetate + L-cysteine + proton + Sulfite + Oxidized thioredoxin in the cytosol. cysteine synthase (Thiosulfate) (EC 2.5.1.47), encoded by BC14_RS00460. MetaNetX MNXR82091.
- L-cysteine + Water => Hydrogen sulfide + Ammonium + Pyruvate in the cytosol. Cysteine Desulfhydrase (EC 4.4.1.1), encoded by BC14_RS17035. MetaNetX MNXR82085.
- O-Acetyl-L-serine + Hydrogen sulfide => Acetate + L-cysteine + proton in the cytosol. cysteine synthase (EC 2.5.1.47), encoded by 1165949.3.88_7.peg or 1165949.3.94_5.peg. MetaNetX MNXR30965.
- O-Acetyl-L-homoserine + L-cysteine => Acetate + L-cystathionine + proton in the cytosol. O-Acetyl-L-homoserine succinate-lyase (adding cysteine) (EC 2.5.1.48), encoded by 1165949.3.338.peg. MetaNetX MNXR79604.
- L-cysteine + O-Succinyl-L-homoserine <=> L-cystathionine + proton + Succinate in the cytosol. O-succinylhomoserine lyase reversible (EC 4.2.99.9), encoded by BC14_RS01735. MetaNetX MNXR15065.
- Water + O-Succinyl-L-homoserine <=> 2-Oxobutanoate + proton + Ammonium + Succinate in the cytosol. O-succinylhomoserine lyase (elimination), reversible (EC 4.2.99.9), encoded by BC14_RS01735. MetaNetX MNXR84197.
- 5 Methyltetrahydropteroyltri L glutamate + L-homocysteine => L-methionine + Tetrahydropteroyltri L glutamate in the cytosol. 5 methyltetrahydropteroyltriglutamate homocysteine S methyltransferase (EC 2.1.1.14), encoded by 1165949.3.3487_18.peg. MetaNetX MNXR7613.
- L-homoserine + Succinyl-CoA => Coenzyme A + O-Succinyl-L-homoserine in the cytosol. homoserine O-succinyltransferase (EC 2.3.1.46), encoded by 1165949.3.1375.peg. MetaNetX MNXR3051.
- Phosphoadenosine phosphosulfate + Reduced thioredoxin => 2 proton + adenosine 3,5-bismonophosphate(4-) + Sulfite + Oxidized thioredoxin in the cytosol. RE3009C, encoded by BC14_RS14245 and unknown gene. MetaNetX MNXR83571.
- Acetyl-CoA + L-serine => O-Acetyl-L-serine + Coenzyme A in the cytosol. Serine acetyltransferase (EC 2.3.1.30), encoded by 1165949.3.3004_1.peg or 1165949.3.5564_1.peg. MetaNetX MNXR4808.
- 2-keto-4-methylthiobutyrate + L-glutamate => 2-Oxoglutarate + L-methionine in the cytosol. 2-keto-4-methylthiobutyrate transamination (EC 2.6.1.5, 2.6.1.57), encoded by BC14_RS07970. KEGG R07396; MetaNetX MNXR95923.
- L-serine => Ammonium + Pyruvate in the cytosol. L-Serine Ammonia-Lyase Ec:4.3.1.17, encoded by (BC14_RS20800 or BC14_RS06745 or BC14_RS14425) and (BC14_RS14425 or BC14_RS06745 or BC14_RS20800). MetaNetX MNXR84190.

Genes: BC14_RS18730, BC14_RS28150, BC14_RS17035, 1165949.3.88_7.peg, 1165949.3.94_5.peg, BC14_RS00460, 1165949.3.3172_18.peg, 1165949.3.1375.peg, BC14_RS02310, 1165949.3.338.peg, 1165949.3.1382.peg, BC14_RS23415, 1165949.3.3487_18.peg, BC14_RS14245, BC14_RS27630, 1165949.3.3004_1.peg, 1165949.3.5564_1.peg, BC14_RS01735, BC14_RS07970, BC14_RS20800, BC14_RS06745, BC14_RS14425